One subsystem of Path2Models BMID000000140488, a genome-scale metabolic model of Rickettsia typhi str. TH1527: 1 reaction and 1 gene.
The model assigns no subsystems; reactions are grouped by the KEGG pathway of their KEGG reaction, so a group may be only a fragment of its pathway. Arrows are two-way because the pipeline did not curate directions.

reaction | equation | compartment | EC | gene rule | PMID
dTDP-6-deoxy-L-talose:NADP+ 4-oxidoreductase | H(+) + dTDP-4-dehydro-6-deoxy-L-mannose(2-) + NADPH ⇌ NADP(+) + dTDP-6-deoxy-beta-L-mannose | intracellular | 1.1.1.133, 1.1.1.134 | RTTH1527_01570 | -

Subsystem: Polyketide sugar unit biosynthesis